AGORA2 Enterococcus faecalis TX0102: Bile acid metabolism
Organism: Enterococcus faecalis TX0102
6 reactions and 7 genes.

reaction | equation | compartment | EC | gene rule | PMID
Glycochenodeoxycholate hydrolysis by bile salt hydrolase (EC 3.5.1.24) | glycochenodeoxycholate + H2O => chenodeoxycholate + Glycine + H+ | extracellular space | - | 749501.3.1205.peg | -
Glycocholate hydrolysis by bile salt hydrolase (EC 3.5.1.24) | glycocholate + H2O => Cholate + Glycine + H+ | extracellular space | - | 749501.3.1205.peg | -
Glycodeoxycholate hydrolysis by bile salt hydrolase (EC 3.5.1.24) | Glycodeoxycholic Acid + H2O => deoxycholic acid + Glycine + H+ | extracellular space | - | WP_002392536.1 or WP_002356249.1 or WP_002357562.1 or WP_002357223.1 or WP_002365033.1 or WP_002366997.1 | -
Taurochenodeoxycholate hydrolysis by bile salt hydrolase (EC 3.5.1.24, EC 3.5.1.74) | H2O + taurochenodeoxycholate => chenodeoxycholate + H+ + Taurine | extracellular space | - | 749501.3.1205.peg | -
Taurocholate hydrolysis by bile salt hydrolase (EC 3.5.1.24) | H2O + taurocholate => Cholate + H+ + Taurine | extracellular space | - | 749501.3.1205.peg | -
Taurodeoxycholate hydrolysis by bile salt hydrolase (EC 3.5.1.24) | H2O + Taurodeoxycholic acid => deoxycholic acid + Taurine | extracellular space | - | WP_002365033.1 or WP_002366997.1 or WP_002357223.1 or WP_002357562.1 or WP_002392536.1 or WP_002356249.1 | -

Genes: 749501.3.1205.peg, WP_002392536.1, WP_002356249.1, WP_002357562.1, WP_002357223.1, WP_002365033.1, WP_002366997.1